Pentose and glucuronate interconversions in Janthinobacterium sp. (strain Marseille)
Subsystem of Path2Models BMID000000140217, a genome-scale metabolic model of Janthinobacterium sp. (strain Marseille). It holds 2 reactions and 4 genes.
The model assigns no subsystems; reactions are grouped by the KEGG pathway of their KEGG reaction, so a group may be only a fragment of its pathway. Arrows are two-way because the pipeline did not curate directions.

1. D-Ribulose-5-phosphate 3-epimerase (MNXR4653_i), EC 5.1.3.1
   D-xylulose 5-phosphate(2-) <=> D-ribulose 5-phosphate(2-)  (intracellular)
   Genes: mma_0237 or MetaCyc_GJ8U_238_MONOMER

2. UTP:alpha-D-glucose-1-phosphate uridylyltransferase (MNXR37123_i), EC 2.7.7.9
   H(+) + diphosphate(3-) + UDP-D-glucose(2-) <=> H(+) + UTP (3-) + alpha-D-glucose 1-phosphate(2-)  (intracellular)
   Genes: mma_2064 or MetaCyc_GJ8U_2101_MONOMER

Genes: mma_0237, MetaCyc_GJ8U_238_MONOMER, mma_2064, MetaCyc_GJ8U_2101_MONOMER